Model Exported from COBRA Toolbox (saranicolesousa/Project): Glycerophospholipid metabolism
Organism: Lactiplantibacillus plantarum WCFS1
6 reactions and 5 genes.
The model file names no subsystems; reactions are grouped by the subsystem or pathway that their identifiers have in BiGG, VMH, KEGG or MetaCyc, so a group may be only a fragment of its pathway.

reaction | equation | compartment | EC | gene rule | PMID
GPDDA5: Glycerophosphodiester phosphodiesterase Glycerophosphoinositol | sn Glycero 3 phospho 1 inositol + H2O -> sn Glycerol 3 phosphate + H + myo Inositol | cytosol | 3.1.4.44 | COBRAProtein389 [lp_2582] or COBRAProtein388 [lp_2344] or COBRAProtein386 [lp_1328] or COBRAProtein387 [lp_1578] | -
G3PD1ir: glycerol 3 phosphate dehydrogenase NAD | Dihydroxyacetone phosphate + H + Nicotinamide adenine dinucleotide reduced <-> sn Glycerol 3 phosphate + NAD+ | cytosol | 1.1.1.8, 1.1.1.94 | COBRAProtein469 [lp_0756] | -
GPDDA3: Glycerophosphodiester phosphodiesterase Glycerophosphoserine | Glycerophosphoserine + H2O -> sn Glycerol 3 phosphate + H + L Serine | cytosol | 3.1.4.46 | COBRAProtein389 [lp_2582] or COBRAProtein388 [lp_2344] or COBRAProtein386 [lp_1328] or COBRAProtein387 [lp_1578] | -
GPDDA2: Glycerophosphodiester phosphodiesterase Glycerophosphoethanolamine | sn Glycero 3 phosphoethanolamine + H2O -> Ethanolamine + sn Glycerol 3 phosphate + H | cytosol | 3.1.4.2, 3.1.4.46 | COBRAProtein389 [lp_2582] or COBRAProtein388 [lp_2344] or COBRAProtein386 [lp_1328] or COBRAProtein387 [lp_1578] | -
GPDDA1: Glycerophosphodiester phosphodiesterase sn Glycero 3 phosphocholine | sn Glycero 3 phosphocholine + H2O -> Choline + sn Glycerol 3 phosphate + H | cytosol | 3.1.4.2, 3.1.4.46 | COBRAProtein389 [lp_2582] or COBRAProtein388 [lp_2344] or COBRAProtein386 [lp_1328] or COBRAProtein387 [lp_1578] | -
GPDDA4: Glycerophosphodiester phosphodiesterase Glycerophosphoglycerol | Glycerophosphoglycerol + H2O -> sn Glycerol 3 phosphate + Glycerol + H | cytosol | 3.1.4.46 | COBRAProtein389 [lp_2582] or COBRAProtein388 [lp_2344] or COBRAProtein386 [lp_1328] or COBRAProtein387 [lp_1578] | -